One subsystem of bin71.mdl (vicru93/Community-scale-metabolic-modelling-in-AD), a genome-scale metabolic model of an organism or community that the file does not name: 8 reactions and 2 genes.
The model file names no subsystems; reactions are grouped by the subsystem or pathway that their identifiers have in BiGG, VMH, KEGG or MetaCyc, so a group may be only a fragment of its pathway.

- H+ [extracellular space] + L-Isoleucine [extracellular space] <-> H+ [cytosol] + L-Isoleucine [cytosol]. Branched chain amino acid:H+ symporter (Isoleucine), encoded by bin71_SPAdes_re-assembly_contigs.fa_assembly.RAST.CDS.502 and bin71_SPAdes_re-assembly_contigs.fa_assembly.RAST.CDS.502_mRNA. MetaNetX MNXR100822.
- H+ [extracellular space] + L-Valine [extracellular space] <-> H+ [cytosol] + L-Valine [cytosol]. L-valine transport in via proton symport, encoded by bin71_SPAdes_re-assembly_contigs.fa_assembly.RAST.CDS.502 and bin71_SPAdes_re-assembly_contigs.fa_assembly.RAST.CDS.502_mRNA. MetaNetX MNXR105188.
- Acetate [extracellular space] + H+ [extracellular space] <-> Acetate [cytosol] + H+ [cytosol]. acetate reversible transport via proton symport (EC 2.A.1.13.-), no gene assigned. MetaNetX MNXR95429.
- Methanol [extracellular space] <-> Methanol [cytosol]. Methanol diffusion, no gene assigned. MetaNetX MNXR101464.
- CO2 [extracellular space] <-> CO2 [cytosol]. CO2 transporter via diffusion, no gene assigned. MetaNetX MNXR96810.
- Sulfite [cytosol] <-> Sulfite [extracellular space]. sulfite transport via diffusion (extracellular to periplasm), no gene assigned. MetaNetX MNXR104460.
- H+ [extracellular space] + Thiamin [extracellular space] -> H+ [cytosol] + Thiamin [cytosol]. Thiamine transporter, no gene assigned. MetaNetX MNXR138863.
- NADP [extracellular space] -> NADP [cytosol]. NADP transporter, no gene assigned. MetaNetX MNXR101896.

Subsystem: Transport, extracellular